One subsystem of cotewii_protein (tomstoten/bionetwork_project), a genome-scale metabolic model of an organism or community that the file does not name: 4 reactions and 1 gene.
The model file names no subsystems; reactions are grouped by the subsystem or pathway that their identifiers have in BiGG, VMH, KEGG or MetaCyc, so a group may be only a fragment of its pathway.
Identifiers like dex:HWD60_13890 are KEGG genes, often of other species, which seem to stand in for this genome's matching genes.

reaction | equation | compartment | EC | gene rule | PMID
(S)-3-Hydroxyisobutyryl-CoA hydro-lyase | Methacrylyl-CoA + H2O ⇌ (S)-3-Hydroxyisobutyryl-CoA | cytosol | 4.2.1.17 | dex:HWD60_13890 | -
Enoyl-Coa Hydratase, 3-Hydroxyisovaleryl-Coa Forming | Dimethylacryloyl-CoA + H2O ⇌ 3-Hydroxyisovaleryl-CoA | cytosol | 4.2.1.17 | dex:HWD60_13890 | -
Unsaturated Acyl-Coa Hydratase | 2-methyl-3-hydroxy-butyryl-CoA ⇌ Tiglyl-CoA + H2O | cytosol | 4.2.1.17 | dex:HWD60_13890 | -
L-Isoleucine:2-oxoglutarate aminotransferase | 2-Oxoglutarate + L-Isoleucine ⇌ L-Glutamate + 3MOP | cytosol | 2.6.1.42 | - | -

Subsystem: Valine, leucine and isoleucine degradation